Cardiolipin Biosynthesis CL(8:0/i-13:0/19:0/i-24:0) (SMP0432664)

Organism: Mus musculus
Category: Metabolite Pathway / Metabolic

Description
Cardiolipin (CL) is an important component of the inner mitochondrial membrane where it constitutes about 20% of the total lipid composition. It is essential for the optimal function of numerous enzymes that are involved in mitochondrial energy metabolism (Wikipedia). Cardiolipin biosynthesis occurs mainly in the mitochondria, but there also exists an alternative synthesis route for CDP-diacylglycerol that takes place in the endoplasmic reticulum. This second route may supplement this pathway. All membrane-localized enzymes are coloured dark green in the image. First, dihydroxyacetone phosphate (or glycerone phosphate) from glycolysis is used by the cytosolic enzyme glycerol-3-phosphate dehydrogenase [NAD(+)] to synthesize sn-glycerol 3-phosphate. Second, the mitochondrial outer membrane enzyme glycerol-3-phosphate acyltransferase esterifies an acyl-group to the sn-1 position of sn-glycerol 3-phosphate to form 1-acyl-sn-glycerol 3-phosphate (lysophosphatidic acid or LPA). Third, the enzyme 1-acyl-sn-glycerol-3-phosphate acyltransferase converts LPA into phosphatidic acid (PA or 1,2-diacyl-sn-glycerol 3-phosphate) by esterifying an acyl-group to the sn-2 position of the glycerol backbone. PA is then transferred to the inner mitochondrial membrane to continue cardiolipin synthesis. Fourth, magnesium-dependent phosphatidate cytidylyltransferase catalyzes the conversion of PA into CDP-diacylglycerol. Fifth, CDP-diacylglycerol--glycerol-3-phosphate 3-phosphatidyltransferase synthesizes phosphatidylglycerophosphate (PGP). Sixth, phosphatidylglycerophosphatase and protein-tyrosine phosphatase dephosphorylates PGP to form phosphatidylglycerol (PG). Last, cardiolipin synthase catalyzes the synthesis of cardiolipin by transferring a phosphatidyl group from a second CDP-diacylglycerol to PG. It requires a divalent metal cation cofactor.

References
PMID 3027100, PMID 3755721, PMID 3015943, PMID 1721057, PMID 16682971, PMID 16141072